Biosynthesis of amino acids - Corynebacterium maris
KEGG pathway cmd01230
Organism: Corynebacterium maris (Prokaryotes > Bacteria > Actinomycetota > Corynebacterium)
The steps and any description are KEGG's general ones. This genome's genes are matched to them by orthology.
Class: Pathway map

This map presents a modular architecture of the biosynthesis pathways of twenty amino acids, which may be viewed as consisting of the core part and its extensions. The core part is the KEGG module for conversion of three-carbon compounds from glyceraldehyde-3P to pyruvate, together with the pathways around serine and glycine. This KEGG module is the most conserved one in the KEGG MODULE database and is found in almost all the completely sequenced genomes. The extensions are the pathways containing the reaction modules RM001, RM033, RM032, and RM002 for biosynthesis of branched-chain amino acids (left) and basic amino acids (bottom), and the pathways for biosynthesis of histidine and aromatic amino acids (top right). It is interesting to note that the so-called essential amino acids that cannot be synthesized in human and other organisms generally appear in these extensions. Furthermore, the bottom extension of basic amino acids appears to be most divergent containing multiple pathways for lysine biosynthesis and multiple gene sets for arginine biosynthesis.

Valine/isoleucine biosynthesis, pyruvate => valine / 2-oxobutanoate => isoleucine (module M00019, complete in this genome)
(1) Pyruvate => (S)-2-Acetolactate. (S)-2-Acetolactate + CO2 <=> 2 Pyruvate (R00226, EC 2.2.1.6). Catalysed by acetolactate synthase I/II/III large subunit: B841_06025; acetolactate synthase I/III small subunit: ilvH (B841_06030).
(2) (S)-2-Acetolactate <=> 3-Hydroxy-3-methyl-2-oxobutanoic acid (R05071, EC 1.1.1.86). Catalysed by ketol-acid reductoisomerase: B841_06035.
(3) 3-Hydroxy-3-methyl-2-oxobutanoic acid => (R)-2,3-Dihydroxy-3-methylbutanoate. (R)-2,3-Dihydroxy-3-methylbutanoate + NADP+ <=> 3-Hydroxy-3-methyl-2-oxobutanoic acid + NADPH + H+ (R04440, EC 1.1.1.86). Catalysed by ketol-acid reductoisomerase: B841_06035.
  Alternative to steps 2-3: (S)-2-Acetolactate => (R)-2,3-Dihydroxy-3-methylbutanoate. (R)-2,3-Dihydroxy-3-methylbutanoate + NADP+ <=> (S)-2-Acetolactate + NADPH + H+ (R04439, EC 1.1.1.86). Catalysed by ketol-acid reductoisomerase: B841_06035.
(4) (R)-2,3-Dihydroxy-3-methylbutanoate => 3-Methyl-2-oxobutanoic acid. (R)-2,3-Dihydroxy-3-methylbutanoate <=> 3-Methyl-2-oxobutanoic acid + H2O (R04441, EC 4.2.1.9). Catalysed by dihydroxy-acid dehydratase: B841_06010, B841_10790.
(5) 3-Methyl-2-oxobutanoic acid <=> L-Valine. L-Valine + 2-Oxoglutarate <=> 3-Methyl-2-oxobutanoic acid + L-Glutamate (R01214, EC 2.6.1.42). Catalysed by branched-chain amino acid aminotransferase: B841_08970.
(6) New starting compound: 2-Oxobutanoate => (S)-2-Aceto-2-hydroxybutanoate. Pyruvate + 2-Oxobutanoate <=> (S)-2-Aceto-2-hydroxybutanoate + CO2 (R08648, EC 2.2.1.6). Catalysed by acetolactate synthase I/II/III large subunit: B841_06025; acetolactate synthase I/III small subunit: ilvH.
(7) (S)-2-Aceto-2-hydroxybutanoate <=> (R)-3-Hydroxy-3-methyl-2-oxopentanoate (R05069, EC 1.1.1.86). Catalysed by ketol-acid reductoisomerase: B841_06035.
(8) (R)-3-Hydroxy-3-methyl-2-oxopentanoate => (R)-2,3-Dihydroxy-3-methylpentanoate. (R)-2,3-Dihydroxy-3-methylpentanoate + NADP+ <=> (R)-3-Hydroxy-3-methyl-2-oxopentanoate + NADPH + H+ (R05068, EC 1.1.1.86). Catalysed by ketol-acid reductoisomerase: B841_06035.
(9) (R)-2,3-Dihydroxy-3-methylpentanoate => (S)-3-Methyl-2-oxopentanoic acid. (R)-2,3-Dihydroxy-3-methylpentanoate <=> (S)-3-Methyl-2-oxopentanoic acid + H2O (R05070, EC 4.2.1.9). Catalysed by dihydroxy-acid dehydratase: B841_06010, B841_10790.
(10) (S)-3-Methyl-2-oxopentanoic acid <=> L-Isoleucine. L-Isoleucine + 2-Oxoglutarate <=> (S)-3-Methyl-2-oxopentanoic acid + L-Glutamate (R02199, EC 2.6.1.42). Catalysed by branched-chain amino acid aminotransferase: B841_08970.

Methionine biosynthesis, aspartate => homoserine => methionine (module M00017, complete in this genome)
(1) L-Aspartate => 4-Phospho-L-aspartate. ATP + L-Aspartate <=> ADP + 4-Phospho-L-aspartate (R00480, EC 2.7.2.4). Catalysed by aspartate kinase: B841_01445.
(2) 4-Phospho-L-aspartate => L-Aspartate 4-semialdehyde. L-Aspartate 4-semialdehyde + Orthophosphate + NADP+ <=> 4-Phospho-L-aspartate + NADPH + H+ (R02291, EC 1.2.1.11). Catalysed by aspartate-semialdehyde dehydrogenase: B841_01450.
(3) L-Aspartate 4-semialdehyde => L-Homoserine. L-Homoserine + NAD+ <=> L-Aspartate 4-semialdehyde + NADH + H+ (R01773, EC 1.1.1.3). Catalysed by homoserine dehydrogenase: B841_05625. Alternatively: L-Homoserine + NADP+ <=> L-Aspartate 4-semialdehyde + NADPH + H+ (R01775, EC 1.1.1.3). Catalysed by homoserine dehydrogenase: B841_05625.
(4) L-Homoserine => O-Succinyl-L-homoserine. Succinyl-CoA + L-Homoserine <=> CoA + O-Succinyl-L-homoserine (R01777, EC 2.3.1.46). Catalysed by homoserine O-acetyltransferase/O-succinyltransferase: metX (B841_03075), B841_09480.
(5) O-Succinyl-L-homoserine => L-Cystathionine. O-Succinyl-L-homoserine + L-Cysteine <=> L-Cystathionine + Succinate (R03260, EC 2.5.1.48). Catalysed by cystathionine gamma-synthase: B841_10390.
(6) From the product of step 3: L-Homoserine => O-Phospho-L-homoserine. ATP + L-Homoserine <=> ADP + O-Phospho-L-homoserine (R01771, EC 2.7.1.39). Catalysed by homoserine kinase: B841_05630.
(7) O-Phospho-L-homoserine => L-Cystathionine. Reaction R13363. No gene is listed for this step.
(8) L-Cystathionine => L-Homocysteine. L-Cystathionine + H2O <=> L-Homocysteine + Ammonia + Pyruvate (R01286, EC 4.4.1.13). Catalysed by cysteine-S-conjugate beta-lyase: B841_09820.
(9) L-Homocysteine => L-Methionine. 5-Methyltetrahydropteroyltri-L-glutamate + L-Homocysteine <=> Tetrahydropteroyltri-L-glutamate + L-Methionine (R04405, EC 2.1.1.14). Catalysed by 5-methyltetrahydropteroyltriglutamate--homocysteine methyltransferase: B841_00780, B841_08660, B841_08675.

Histidine biosynthesis, PRPP => histidine (module M00026, complete in this genome)
(1) 5-Phospho-alpha-D-ribose 1-diphosphate => 1-(5-Phospho-D-ribosyl)-ATP. 1-(5-Phospho-D-ribosyl)-ATP + Diphosphate <=> ATP + 5-Phospho-alpha-D-ribose 1-diphosphate (R01071, EC 2.4.2.17). Catalysed by ATP phosphoribosyltransferase: hisG (B841_06855).
(2) 1-(5-Phospho-D-ribosyl)-ATP => Phosphoribosyl-AMP. 1-(5-Phospho-D-ribosyl)-ATP + H2O <=> Phosphoribosyl-AMP + Diphosphate (R04035, EC 3.6.1.31). Catalysed by phosphoribosyl-ATP pyrophosphohydrolase: hisE (B841_06860).
(3) Phosphoribosyl-AMP => 5-(5-Phospho-D-ribosylaminoformimino)-1-(5-phosphoribosyl)-imidazole-4-carboxamide. Phosphoribosyl-AMP + H2O <=> 5-(5-Phospho-D-ribosylaminoformimino)-1-(5-phosphoribosyl)-imidazole-4-carboxamide (R04037, EC 3.5.4.19). Catalysed by phosphoribosyl-AMP cyclohydrolase: hisI (B841_08460).
(4) 5-(5-Phospho-D-ribosylaminoformimino)-1-(5-phosphoribosyl)-imidazole-4-carboxamide <=> N-(5'-Phospho-D-1'-ribulosylformimino)-5-amino-1-(5''-phospho-D-ribosyl)-4-imidazolecarboxamide (R04640, EC 5.3.1.16). Catalysed by phosphoribosyl isomerase A: B841_08475.
(5) N-(5'-Phospho-D-1'-ribulosylformimino)-5-amino-1-(5''-phospho-D-ribosyl)-4-imidazolecarboxamide => D-erythro-1-(Imidazol-4-yl)glycerol 3-phosphate. N-(5'-Phospho-D-1'-ribulosylformimino)-5-amino-1-(5''-phospho-D-ribosyl)-4-imidazolecarboxamide + L-Glutamine <=> D-erythro-1-(Imidazol-4-yl)glycerol 3-phosphate + 1-(5'-Phosphoribosyl)-5-amino-4-imidazolecarboxamide + L-Glutamate (R04558, EC 4.3.2.10). Catalysed by imidazole glycerol-phosphate synthase subunit HisF: B841_08465; imidazole glycerol-phosphate synthase subunit HisH: hisH (B841_08505).
(6) D-erythro-1-(Imidazol-4-yl)glycerol 3-phosphate => 3-(Imidazol-4-yl)-2-oxopropyl phosphate. D-erythro-1-(Imidazol-4-yl)glycerol 3-phosphate <=> 3-(Imidazol-4-yl)-2-oxopropyl phosphate + H2O (R03457, EC 4.2.1.19). Catalysed by imidazoleglycerol-phosphate dehydratase: hisB (B841_08520).
(7) 3-(Imidazol-4-yl)-2-oxopropyl phosphate => L-Histidinol phosphate. L-Histidinol phosphate + 2-Oxoglutarate <=> 3-(Imidazol-4-yl)-2-oxopropyl phosphate + L-Glutamate (R03243, EC 2.6.1.9). Catalysed by histidinol-phosphate aminotransferase: B841_01250, B841_08525.
(8) L-Histidinol phosphate => L-Histidinol. L-Histidinol phosphate + H2O <=> L-Histidinol + Orthophosphate (R03013, EC 3.1.3.15). Catalysed by histidinol-phosphatase: B841_03650.
(9) L-Histidinol => L-Histidinal. L-Histidinol + NAD+ <=> L-Histidinal + NADH + H+ (R03012, EC 1.1.1.23). Catalysed by histidinol dehydrogenase: hisD (B841_08530).
(10) L-Histidinal => L-Histidine. L-Histidinal + H2O + NAD+ <=> L-Histidine + NADH + H+ (R01163, EC 1.1.1.23). Catalysed by histidinol dehydrogenase: hisD.

Lysine biosynthesis, DAP dehydrogenase pathway, aspartate => lysine (module M00526, complete in this genome)
(1) L-Aspartate => 4-Phospho-L-aspartate. Reaction R00480 (B841_01445), as in step 1 of module M00017.
(2) 4-Phospho-L-aspartate => L-Aspartate 4-semialdehyde. Reaction R02291 (B841_01450), as in step 2 of module M00017.
(3) L-Aspartate 4-semialdehyde => (2S,4S)-4-Hydroxy-2,3,4,5-tetrahydrodipicolinate. L-Aspartate 4-semialdehyde + Pyruvate <=> (2S,4S)-4-Hydroxy-2,3,4,5-tetrahydrodipicolinate + H2O (R10147, EC 4.3.3.7). Catalysed by 4-hydroxy-tetrahydrodipicolinate synthase: B841_07915.
(4) (2S,4S)-4-Hydroxy-2,3,4,5-tetrahydrodipicolinate => 2,3,4,5-Tetrahydrodipicolinate. 2,3,4,5-Tetrahydrodipicolinate + NAD+ + H2O <=> (2S,4S)-4-Hydroxy-2,3,4,5-tetrahydrodipicolinate + NADH + H+ (R04198, EC 1.17.1.8). Catalysed by 4-hydroxy-tetrahydrodipicolinate reductase: B841_07925. Alternatively: 2,3,4,5-Tetrahydrodipicolinate + NADP+ + H2O <=> (2S,4S)-4-Hydroxy-2,3,4,5-tetrahydrodipicolinate + NADPH + H+ (R04199, EC 1.17.1.8). Catalysed by 4-hydroxy-tetrahydrodipicolinate reductase: B841_07925.
(5) 2,3,4,5-Tetrahydrodipicolinate => L-2-Amino-6-oxoheptanedioate. L-2-Amino-6-oxoheptanedioate <=> 2,3,4,5-Tetrahydrodipicolinate + H2O (R04336). Non-enzymatic.
(6) L-2-Amino-6-oxoheptanedioate => meso-2,6-Diaminoheptanedioate. meso-2,6-Diaminoheptanedioate + NADP+ + H2O <=> L-2-Amino-6-oxoheptanedioate + Ammonia + NADPH + H+ (R02755, EC 1.4.1.16). Catalysed by diaminopimelate dehydrogenase: B841_11040.
(7) meso-2,6-Diaminoheptanedioate => L-Lysine. meso-2,6-Diaminoheptanedioate <=> L-Lysine + CO2 (R00451, EC 4.1.1.20). Catalysed by diaminopimelate decarboxylase: B841_00450, B841_05605, B841_09280.

Tryptophan biosynthesis, chorismate => tryptophan (module M00023, complete in this genome)
(1) Chorismate => Anthranilate. Chorismate + Ammonia <=> Anthranilate + Pyruvate + H2O (R00985, EC 4.1.3.27). Catalysed by anthranilate synthase component I: B841_12640; anthranilate synthase component II: B841_12645. Alternatively: Chorismate + L-Glutamine <=> Anthranilate + Pyruvate + L-Glutamate (R00986, EC 4.1.3.27). Catalysed by anthranilate synthase component I: B841_12640; anthranilate synthase component II: B841_12645.
(2) Anthranilate => N-(5-Phospho-D-ribosyl)anthranilate. N-(5-Phospho-D-ribosyl)anthranilate + Diphosphate <=> Anthranilate + 5-Phospho-alpha-D-ribose 1-diphosphate (R01073, EC 2.4.2.18). Catalysed by anthranilate phosphoribosyltransferase: trpD (B841_12650).
(3) N-(5-Phospho-D-ribosyl)anthranilate <=> 1-(2-Carboxyphenylamino)-1-deoxy-D-ribulose 5-phosphate (R03509, EC 5.3.1.24). Catalysed by indole-3-glycerol phosphate synthase / phosphoribosylanthranilate isomerase: B841_12655; phosphoribosyl isomerase A: B841_08475.
(4) 1-(2-Carboxyphenylamino)-1-deoxy-D-ribulose 5-phosphate => Indoleglycerol phosphate. 1-(2-Carboxyphenylamino)-1-deoxy-D-ribulose 5-phosphate <=> Indoleglycerol phosphate + CO2 + H2O (R03508, EC 4.1.1.48). Catalysed by indole-3-glycerol phosphate synthase: B841_08450; indole-3-glycerol phosphate synthase / phosphoribosylanthranilate isomerase: B841_12655.
(5) Indoleglycerol phosphate => L-Tryptophan. L-Serine + Indoleglycerol phosphate <=> L-Tryptophan + D-Glyceraldehyde 3-phosphate + H2O (R02722, EC 4.2.1.20). Catalysed by tryptophan synthase alpha chain: trpA (B841_12665); tryptophan synthase beta chain: B841_12660.

Glycolysis, core module involving three-carbon compounds (module M00002, complete in this genome)
(1) Glycerone phosphate <=> D-Glyceraldehyde 3-phosphate. D-Glyceraldehyde 3-phosphate <=> Glycerone phosphate (R01015, EC 5.3.1.1). Catalysed by triosephosphate isomerase (TIM): tpiA (B841_07085).
(2) D-Glyceraldehyde 3-phosphate <=> 3-Phospho-D-glyceroyl phosphate. D-Glyceraldehyde 3-phosphate + Orthophosphate + NAD+ <=> 3-Phospho-D-glyceroyl phosphate + NADH + H+ (R01061, EC 1.2.1.12). Catalysed by glyceraldehyde 3-phosphate dehydrogenase (phosphorylating): B841_04220, B841_07095.
(3) 3-Phospho-D-glyceroyl phosphate <=> 3-Phospho-D-glycerate. ATP + 3-Phospho-D-glycerate <=> ADP + 3-Phospho-D-glyceroyl phosphate (R01512, EC 2.7.2.3). Catalysed by phosphoglycerate kinase: pgk (B841_07090).
(4) 3-Phospho-D-glycerate <=> 2-Phospho-D-glycerate. 2-Phospho-D-glycerate <=> 3-Phospho-D-glycerate (R01518, EC 5.4.2.11). Catalysed by 2,3-bisphosphoglycerate-dependent phosphoglycerate mutase: gpmA (B841_02055).
(5) 2-Phospho-D-glycerate <=> Phosphoenolpyruvate. 2-Phospho-D-glycerate <=> Phosphoenolpyruvate + H2O (R00658, EC 4.2.1.11). Catalysed by enolase 1/2/3: eno (B841_04440).
(6) Phosphoenolpyruvate => Pyruvate. ATP + Pyruvate <=> ADP + Phosphoenolpyruvate (R00200, EC 2.7.1.40). Catalysed by pyruvate kinase: B841_08440, B841_12135.

Ornithine biosynthesis, glutamate => ornithine (module M00028, complete in this genome)
(1) L-Glutamate => N-Acetyl-L-glutamate. Acetyl-CoA + L-Glutamate <=> CoA + N-Acetyl-L-glutamate (R00259, EC 2.3.1.1). Catalysed by glutamate N-acetyltransferase / amino-acid N-acetyltransferase: argJ (B841_06405); N-acetylglutamate synthase: B841_11445.
(2) N-Acetyl-L-glutamate => N-Acetyl-L-glutamate 5-phosphate. ATP + N-Acetyl-L-glutamate <=> ADP + N-Acetyl-L-glutamate 5-phosphate (R02649, EC 2.7.2.8). Catalysed by acetylglutamate kinase: B841_06410.
(3) N-Acetyl-L-glutamate 5-phosphate => N-Acetyl-L-glutamate 5-semialdehyde. N-Acetyl-L-glutamate 5-semialdehyde + Orthophosphate + NADP+ <=> N-Acetyl-L-glutamate 5-phosphate + NADPH + H+ (R03443, EC 1.2.1.38). Catalysed by N-acetyl-gamma-glutamyl-phosphate reductase: argC (B841_06400).
(4) N-Acetyl-L-glutamate 5-semialdehyde => N-Acetylornithine. N-Acetylornithine + 2-Oxoglutarate <=> N-Acetyl-L-glutamate 5-semialdehyde + L-Glutamate (R02283, EC 2.6.1.11). Catalysed by acetylornithine/N-succinyldiaminopimelate aminotransferase: argD (B841_06415).
(5) N-Acetylornithine => L-Ornithine. N-Acetylornithine + L-Glutamate <=> L-Ornithine + N-Acetyl-L-glutamate (R02282, EC 2.3.1.35). Catalysed by glutamate N-acetyltransferase / amino-acid N-acetyltransferase: argJ.

Pentose phosphate pathway, non-oxidative phase, fructose-6P => ribose-5P (module M00007, complete in this genome)
(1) D-Fructose 6-phosphate + D-Glyceraldehyde 3-phosphate <=> D-Erythrose 4-phosphate + D-Xylulose 5-phosphate (R01067, EC 2.2.1.1). Catalysed by transketolase: B841_07055.
(2) D-Erythrose 4-phosphate + D-Fructose 6-phosphate <=> Sedoheptulose 7-phosphate + D-Glyceraldehyde 3-phosphate. Sedoheptulose 7-phosphate + D-Glyceraldehyde 3-phosphate <=> D-Erythrose 4-phosphate + D-Fructose 6-phosphate (R08575, EC 2.2.1.2). Catalysed by transaldolase: B841_07060.
(3) Sedoheptulose 7-phosphate + D-Glyceraldehyde 3-phosphate <=> D-Ribose 5-phosphate + D-Xylulose 5-phosphate (R01641, EC 2.2.1.1). Catalysed by transketolase: B841_07055.
(4) D-Xylulose 5-phosphate <=> D-Ribulose 5-phosphate. D-Ribulose 5-phosphate <=> D-Xylulose 5-phosphate (R01529, EC 5.1.3.1). Catalysed by ribulose-phosphate 3-epimerase: B841_07145.
(5) D-Ribulose 5-phosphate <=> D-Ribose 5-phosphate. D-Ribose 5-phosphate <=> D-Ribulose 5-phosphate (R01056, EC 5.3.1.6). Catalysed by ribose 5-phosphate isomerase B: B841_10315.

Serine biosynthesis, glycerate-3P => serine (module M00020, complete in this genome)
(1) 3-Phospho-D-glycerate <=> 3-Phosphonooxypyruvate. 3-Phospho-D-glycerate + NAD+ <=> 3-Phosphonooxypyruvate + NADH + H+ (R01513, EC 1.1.1.95). Catalysed by D-3-phosphoglycerate dehydrogenase / 2-oxoglutarate reductase: B841_06055.
(2) 3-Phosphonooxypyruvate <=> O-Phospho-L-serine. O-Phospho-L-serine + 2-Oxoglutarate <=> 3-Phosphonooxypyruvate + L-Glutamate (R04173, EC 2.6.1.52). Catalysed by phosphoserine aminotransferase: B841_03815.
(3) O-Phospho-L-serine => L-Serine. O-Phospho-L-serine + H2O <=> L-Serine + Orthophosphate (R00582, EC 3.1.3.3). Catalysed by phosphoserine phosphatase: B841_10705.

Citrate cycle, first carbon oxidation, oxaloacetate => 2-oxoglutarate (module M00010, complete in this genome)
(1) Oxaloacetate + Acetyl-CoA => Citrate. Citrate + CoA <=> Acetyl-CoA + H2O + Oxaloacetate (R00351, EC 2.3.3.1, 2.3.3.5). Catalysed by citrate synthase: gltA (B841_03820); 2-methylcitrate synthase: B841_03200.
(2) Citrate => Isocitrate. Citrate <=> cis-Aconitate + H2O (R01325, EC 4.2.1.3). Catalysed by aconitate hydratase A / 2-methylisocitrate dehydratase: B841_06955. Then: Isocitrate <=> cis-Aconitate + H2O (R01900, EC 4.2.1.3). Catalysed by aconitate hydratase A / 2-methylisocitrate dehydratase: B841_06955. Alternatively: Citrate <=> Isocitrate (R01324, EC 4.2.1.3). Catalysed by aconitate hydratase A / 2-methylisocitrate dehydratase: B841_06955.
(3) Isocitrate => 2-Oxoglutarate. Isocitrate + NADP+ <=> Oxalosuccinate + NADPH + H+ (R01899, EC 1.1.1.42). Catalysed by isocitrate dehydrogenase: B841_03085. Then: Oxalosuccinate <=> 2-Oxoglutarate + CO2 (R00268, EC 1.1.1.42). Catalysed by isocitrate dehydrogenase: B841_03085. Alternatively: Isocitrate + NADP+ <=> 2-Oxoglutarate + CO2 + NADPH + H+ (R00267, EC 1.1.1.42). Catalysed by isocitrate dehydrogenase: B841_03085.

Proline biosynthesis, glutamate => proline (module M00015, complete in this genome)
(1) L-Glutamate => L-Glutamyl 5-phosphate. ATP + L-Glutamate <=> ADP + L-Glutamyl 5-phosphate (R00239, EC 2.7.2.11). Catalysed by glutamate 5-kinase: B841_10030.
(2) L-Glutamyl 5-phosphate => L-Glutamate 5-semialdehyde. L-Glutamate 5-semialdehyde + Orthophosphate + NADP+ <=> L-Glutamyl 5-phosphate + NADPH + H+ (R03313, EC 1.2.1.41). Catalysed by glutamate-5-semialdehyde dehydrogenase: proA (B841_10015).
(3) L-Glutamate 5-semialdehyde => (S)-1-Pyrroline-5-carboxylate. L-Glutamate 5-semialdehyde <=> (S)-1-Pyrroline-5-carboxylate + H2O (R03314). Non-enzymatic.
(4) (S)-1-Pyrroline-5-carboxylate => L-Proline. L-Proline + NADP+ <=> (S)-1-Pyrroline-5-carboxylate + NADPH + H+ (R01251, EC 1.5.1.2). Catalysed by pyrroline-5-carboxylate reductase: B841_02090.

Arginine biosynthesis, ornithine => arginine (module M00844, complete in this genome)
(1) Carbamoyl phosphate + L-Ornithine => L-Citrulline. Carbamoyl phosphate + L-Ornithine <=> Orthophosphate + L-Citrulline (R01398, EC 2.1.3.3). Catalysed by ornithine carbamoyltransferase: B841_06420.
(2) L-Citrulline + L-Aspartate => N-(L-Arginino)succinate. ATP + L-Citrulline + L-Aspartate <=> AMP + Diphosphate + N-(L-Arginino)succinate (R01954, EC 6.3.4.5). Catalysed by argininosuccinate synthase: B841_06430.
(3) N-(L-Arginino)succinate => L-Arginine + Fumarate. N-(L-Arginino)succinate <=> Fumarate + L-Arginine (R01086, EC 4.3.2.1). Catalysed by argininosuccinate lyase: B841_06435.

Cysteine biosynthesis, serine => cysteine (module M00021, complete in this genome)
(1) L-Serine => O-Acetyl-L-serine. L-Serine + Acetyl-CoA <=> O-Acetyl-L-serine + CoA (R00586, EC 2.3.1.30). Catalysed by serine O-acetyltransferase: B841_10810.
(2) O-Acetyl-L-serine + Hydrogen sulfide => L-Cysteine. O-Acetyl-L-serine + Hydrogen sulfide <=> L-Cysteine + Acetate (R00897, EC 2.5.1.47). Catalysed by cysteine synthase: B841_10805.

Lysine biosynthesis, succinyl-DAP pathway, aspartate => lysine (module M00016, partly present)
(1) L-Aspartate => 4-Phospho-L-aspartate. Reaction R00480 (B841_01445), as in step 1 of module M00017.
(2) 4-Phospho-L-aspartate => L-Aspartate 4-semialdehyde. Reaction R02291 (B841_01450), as in step 2 of module M00017.
(3) L-Aspartate 4-semialdehyde => (2S,4S)-4-Hydroxy-2,3,4,5-tetrahydrodipicolinate. Reaction R10147 (B841_07915), as in step 3 of module M00526.
(4) (2S,4S)-4-Hydroxy-2,3,4,5-tetrahydrodipicolinate => 2,3,4,5-Tetrahydrodipicolinate. Reaction R04198 (B841_07925), as in step 4 of module M00526. Alternatively: Reaction R04199 (B841_07925), as in step 4 of module M00526.
(5) 2,3,4,5-Tetrahydrodipicolinate => N-Succinyl-2-L-amino-6-oxoheptanedioate. Succinyl-CoA + 2,3,4,5-Tetrahydrodipicolinate + H2O <=> CoA + N-Succinyl-2-L-amino-6-oxoheptanedioate (R04365, EC 2.3.1.117). Catalysed by 2,3,4,5-tetrahydropyridine-2,6-dicarboxylate N-succinyltransferase: B841_05255, B841_05265.
(6) N-Succinyl-2-L-amino-6-oxoheptanedioate => N-Succinyl-LL-2,6-diaminoheptanedioate. N-Succinyl-LL-2,6-diaminoheptanedioate + 2-Oxoglutarate <=> N-Succinyl-2-L-amino-6-oxoheptanedioate + L-Glutamate (R04475, EC 2.6.1.17). Catalysed by acetylornithine/N-succinyldiaminopimelate aminotransferase: argD.
(7) N-Succinyl-LL-2,6-diaminoheptanedioate => LL-2,6-Diaminoheptanedioate. Reaction R02734. No gene is listed for this step.
(8) LL-2,6-Diaminoheptanedioate => meso-2,6-Diaminoheptanedioate. Reaction R02735. No gene is listed for this step.
(9) meso-2,6-Diaminoheptanedioate => L-Lysine. Reaction R00451 (B841_00450, B841_05605, B841_09280), as in step 7 of module M00526.

Shikimate pathway, phosphoenolpyruvate + erythrose-4P => chorismate (module M00022, partly present)
(1) Phosphoenolpyruvate + D-Erythrose 4-phosphate => 2-Dehydro-3-deoxy-D-arabino-heptonate 7-phosphate. Phosphoenolpyruvate + D-Erythrose 4-phosphate + H2O <=> 2-Dehydro-3-deoxy-D-arabino-heptonate 7-phosphate + Orthophosphate (R01826, EC 2.5.1.54). Catalysed by 3-deoxy-7-phosphoheptulonate synthase: B841_04535, B841_08870.
(2) 2-Dehydro-3-deoxy-D-arabino-heptonate 7-phosphate => 3-Dehydroquinate. 2-Dehydro-3-deoxy-D-arabino-heptonate 7-phosphate <=> 3-Dehydroquinate + Orthophosphate (R03083, EC 4.2.3.4). Catalysed by 3-dehydroquinate synthase: aroB (B841_07265).
(3) 3-Dehydroquinate => 3-Dehydroshikimate. 3-Dehydroquinate <=> 3-Dehydroshikimate + H2O (R03084, EC 4.2.1.10). Catalysed by 3-dehydroquinate dehydratase II: B841_07260.
(4) 3-Dehydroshikimate => Shikimate. Reaction R02413. No gene is listed for this step.
(5) Shikimate => Shikimate 3-phosphate. ATP + Shikimate <=> ADP + Shikimate 3-phosphate (R02412, EC 2.7.1.71). Catalysed by shikimate kinase: aroK (B841_07270).
(6) Shikimate 3-phosphate => 5-O-(1-Carboxyvinyl)-3-phosphoshikimate. Phosphoenolpyruvate + Shikimate 3-phosphate <=> Orthophosphate + 5-O-(1-Carboxyvinyl)-3-phosphoshikimate (R03460, EC 2.5.1.19). Catalysed by 3-phosphoshikimate 1-carboxyvinyltransferase: B841_03530.
(7) 5-O-(1-Carboxyvinyl)-3-phosphoshikimate => Chorismate. 5-O-(1-Carboxyvinyl)-3-phosphoshikimate <=> Chorismate + Orthophosphate (R01714, EC 4.2.3.5). Catalysed by chorismate synthase: B841_07275.

Phenylalanine biosynthesis, chorismate => phenylpyruvate => phenylalanine (module M00024, partly present)
(1) Chorismate <=> Prephenate (R01715, EC 5.4.99.5). Catalysed by chorismate mutase: B841_03985.
(2) Prephenate => Phenylpyruvate. Prephenate <=> Phenylpyruvate + H2O + CO2 (R01373, EC 4.2.1.51). Catalysed by prephenate dehydratase: B841_12095.
(3) Phenylpyruvate => L-Phenylalanine. L-Phenylalanine + 2-Oxoglutarate <=> Phenylpyruvate + L-Glutamate (R00694, EC 2.6.1.9). Catalysed by histidinol-phosphate aminotransferase: B841_01250, B841_08525.

Tyrosine biosynthesis, chorismate => HPP => tyrosine (module M00025, partly present)
(1) Chorismate => Prephenate. Reaction R01715 (B841_03985), as in step 1 of module M00024.
(2) Prephenate => 3-(4-Hydroxyphenyl)pyruvate. Prephenate + NAD+ <=> 3-(4-Hydroxyphenyl)pyruvate + CO2 + NADH + H+ (R01728, EC 1.3.1.12). Catalysed by prephenate dehydrogenase: B841_01270.
(3) 3-(4-Hydroxyphenyl)pyruvate => L-Tyrosine. L-Tyrosine + 2-Oxoglutarate <=> 3-(4-Hydroxyphenyl)pyruvate + L-Glutamate (R00734, EC 2.6.1.9). Catalysed by histidinol-phosphate aminotransferase: B841_01250, B841_08525.

Isoleucine biosynthesis, pyruvate => 2-oxobutanoate (module M00535, partly present)
(1) Pyruvate => (R)-2-Methylmalate. Reaction R07399. No gene is listed for this step.
(2) (R)-2-Methylmalate => 2-Methylmaleate. (R)-2-Methylmalate <=> 2-Methylmaleate + H2O (R03896, EC 4.2.1.35). Catalysed by 3-isopropylmalate/(R)-2-methylmalate dehydratase large subunit: B841_06135; 3-isopropylmalate/(R)-2-methylmalate dehydratase small subunit: leuD (B841_06140).
(3) 2-Methylmaleate => D-erythro-3-Methylmalate. 2-Methylmaleate + H2O <=> D-erythro-3-Methylmalate (R03898, EC 4.2.1.35). Catalysed by 3-isopropylmalate/(R)-2-methylmalate dehydratase large subunit: B841_06135; 3-isopropylmalate/(R)-2-methylmalate dehydratase small subunit: leuD.
(4) D-erythro-3-Methylmalate => 2-Oxobutanoate. 2-Oxobutanoate + CO2 + NADH + H+ <=> D-erythro-3-Methylmalate + NAD+ (R00994, EC 1.1.1.85). Catalysed by 3-isopropylmalate dehydrogenase: B841_06065.

Formaldehyde assimilation, ribulose monophosphate pathway (module M00345, partly present)
(1) D-Ribulose 5-phosphate + Formaldehyde <=> D-arabino-Hex-3-ulose 6-phosphate. Reaction R05338. No gene is listed for this step.
(2) D-arabino-Hex-3-ulose 6-phosphate <=> D-Fructose 6-phosphate. Reaction R05339. No gene is listed for this step.
(3) D-Fructose 6-phosphate <=> D-Fructose 1,6-bisphosphate. ATP + D-Fructose 6-phosphate <=> ADP + D-Fructose 1,6-bisphosphate (R00756, EC 2.7.1.11). Catalysed by ATP-dependent phosphofructokinase / diphosphate-dependent phosphofructokinase: B841_05960.
(4) D-Fructose 1,6-bisphosphate <=> D-Glyceraldehyde 3-phosphate. D-Fructose 1,6-bisphosphate <=> Glycerone phosphate + D-Glyceraldehyde 3-phosphate (R01068, EC 4.1.2.13). Catalysed by fructose-bisphosphate aldolase, class II: B841_11555.

Further reactions
  L-Threonine => 2-Oxobutanoate. L-Threonine <=> 2-Oxobutanoate + Ammonia (R00996, EC 4.3.1.19). Catalysed by threonine dehydratase: B841_00900, B841_08640.
  L-Methionine => S-Adenosyl-L-methionine. Orthophosphate + Diphosphate + S-Adenosyl-L-methionine <=> ATP + L-Methionine + H2O (R00177, EC 2.5.1.6). Catalysed by S-adenosylmethionine synthetase: B841_07170.
  S-Adenosyl-L-homocysteine => S-Ribosyl-L-homocysteine. S-Adenosyl-L-homocysteine + H2O <=> S-Ribosyl-L-homocysteine + Adenine (R00194, EC 3.2.2.9). Catalysed by adenosylhomocysteine nucleosidase: B841_11745.
  O-Phospho-L-homoserine => L-Threonine. O-Phospho-L-homoserine + H2O <=> L-Threonine + Orthophosphate (R01466, EC 4.2.3.1). Catalysed by threonine synthase: B841_09065.
  L-Arogenate => L-Phenylalanine. L-Arogenate <=> L-Phenylalanine + H2O + CO2 (R00691, EC 4.2.1.51). Catalysed by prephenate dehydratase: B841_12095.
  D-Ribose 5-phosphate => 5-Phospho-alpha-D-ribose 1-diphosphate. ATP + D-Ribose 5-phosphate <=> AMP + 5-Phospho-alpha-D-ribose 1-diphosphate (R01049, EC 2.7.6.1). Catalysed by ribose-phosphate pyrophosphokinase: B841_04375.
  L-Aspartate 4-semialdehyde => L-2,4-Diaminobutanoate. L-Glutamate + L-Aspartate 4-semialdehyde <=> 2-Oxoglutarate + L-2,4-Diaminobutanoate (R06977, EC 2.6.1.76). Catalysed by diaminobutyrate-2-oxoglutarate transaminase: B841_00600.
  Pyruvate => Oxaloacetate. ATP + Pyruvate + HCO3- <=> ADP + Orthophosphate + Oxaloacetate (R00344, EC 6.4.1.1). Catalysed by pyruvate carboxylase: B841_03205.
  3-Methyl-2-oxobutanoic acid => alpha-Isopropylmalate. alpha-Isopropylmalate + CoA <=> Acetyl-CoA + 3-Methyl-2-oxobutanoic acid + H2O (R01213, EC 2.3.3.13). Catalysed by 2-isopropylmalate synthase: B841_01435.
  alpha-Isopropylmalate => (2R,3S)-3-Isopropylmalate. (2R,3S)-3-Isopropylmalate <=> alpha-Isopropylmalate (R10170, EC 4.2.1.33). Catalysed by 3-isopropylmalate/(R)-2-methylmalate dehydratase large subunit: B841_06135; 3-isopropylmalate/(R)-2-methylmalate dehydratase small subunit: leuD.
  (2R,3S)-3-Isopropylmalate => 4-Methyl-2-oxopentanoate. (2R,3S)-3-Isopropylmalate + NAD+ <=> 4-Methyl-2-oxopentanoate + CO2 + NADH + H+ (R10052, EC 1.1.1.85). Catalysed by 3-isopropylmalate dehydrogenase: B841_06065.
  L-Aspartate => L-Asparagine. ATP + L-Aspartate + L-Glutamine + H2O <=> AMP + Diphosphate + L-Asparagine + L-Glutamate (R00578, EC 6.3.5.4). Catalysed by asparagine synthase (glutamine-hydrolysing): B841_08945.
  L-Glutamate => L-Glutamine. ATP + L-Glutamate + Ammonia <=> ADP + Orthophosphate + L-Glutamine (R00253, EC 6.3.1.2). Catalysed by glutamine synthetase: B841_09010, B841_09095, B841_10295.
  Glycine <=> L-Serine. 5,10-Methylenetetrahydrofolate + Glycine + H2O <=> Tetrahydrofolate + L-Serine (R00945, EC 2.1.2.1). Catalysed by glycine hydroxymethyltransferase: B841_04560.
  L-Serine => Pyruvate. L-Serine <=> Pyruvate + Ammonia (R00220, EC 4.3.1.19). Catalysed by threonine dehydratase: B841_00900, B841_08640.
  2-Oxoglutarate <=> L-Glutamate. L-Alanine + 2-Oxoglutarate <=> Pyruvate + L-Glutamate (R00258, EC 2.6.1.2). Catalysed by alanine-synthesizing transaminase: B841_11840.
  (S)-1-Pyrroline-5-carboxylate => L-Proline. L-Proline + NAD+ <=> (S)-1-Pyrroline-5-carboxylate + NADH + H+ (R01248, EC 1.5.1.2). Catalysed by pyrroline-5-carboxylate reductase: B841_02090.
  O-Phospho-L-serine => L-Cysteine. O-Phospho-L-serine + Hydrogen sulfide <=> L-Cysteine + Orthophosphate (R07274, EC 2.5.1.47). Catalysed by cysteine synthase: B841_10805.
  L-Histidinol => L-Histidine. L-Histidinol + 2 NAD+ + H2O <=> L-Histidine + 2 NADH + 2 H+ (R01158, EC 1.1.1.23). Catalysed by histidinol dehydrogenase: hisD.
  L-Leucine <=> 4-Methyl-2-oxopentanoate. L-Leucine + 2-Oxoglutarate <=> 4-Methyl-2-oxopentanoate + L-Glutamate (R01090, EC 2.6.1.42). Catalysed by branched-chain amino acid aminotransferase: B841_08970.

Modules complete in this genome
  Lysine biosynthesis, DAP dehydrogenase pathway, aspartate => lysine (M00526)
  Valine/isoleucine biosynthesis, pyruvate => valine / 2-oxobutanoate => isoleucine (M00019)
  Serine biosynthesis, glycerate-3P => serine (M00020)
  Cysteine biosynthesis, serine => cysteine (M00021)
  Tryptophan biosynthesis, chorismate => tryptophan (M00023)
  Histidine biosynthesis, PRPP => histidine (M00026)
  Ornithine biosynthesis, glutamate => ornithine (M00028)
  Citrate cycle, first carbon oxidation, oxaloacetate => 2-oxoglutarate (M00010)
  Glycolysis, core module involving three-carbon compounds (M00002)
  PRPP biosynthesis, ribose-5P => PRPP (M00005)
  Pentose phosphate pathway, non-oxidative phase, fructose-6P => ribose-5P (M00007)
  Proline biosynthesis, glutamate => proline (M00015)
  Methionine biosynthesis, aspartate => homoserine => methionine (M00017)
  Threonine biosynthesis, aspartate => homoserine => threonine (M00018)
  Isoleucine biosynthesis, threonine => 2-oxobutanoate => isoleucine (M00570)
  Leucine biosynthesis, 2-oxoisovalerate => 2-oxoisocaproate (M00432)
  Arginine biosynthesis, ornithine => arginine (M00844)
